Reactions with no subsystem in Lactiplantibacillus plantarum
Subsystem of 1590.4735 (emmamglass/ProbioticsAndWomensHealth), a genome-scale metabolic model of Lactiplantibacillus plantarum. It holds 99 reactions and 167 genes.
Gene identifiers with a prefix, such as lpz:Lp16_2793, appear to be sequence matches in KEGG and can belong to other species.

reaction | equation | compartment | EC | gene rule | PMID
Methanol Hydrogen Peroxide Oxidoreductase | H2O2 + Methanol → 2 H2O + Formaldehyde | cytosol | 1.11.1.21, 1.11.1.6, 1.11.1.7 | lpz:Lp16_2793 or rsa:RSal33209_0845 or lpt:zj316_0180 | -
N-Acetylmuramoyl-Ala amidohydrolase | N-Acetylmuramoyl-Ala + H2O ⇌ N-Acetyl-D-muramoate + L-Alanine | cytosol | 3.5.1.28 | stn:STND_1949 or stc:str2006 or thl:TEH_17920 or bths:CNY62_01425 or sang:SAIN_1206 or non:NOS3756_29020 or ssah:HSISS4_00855 or ssr:SALIVB_1060 or ssr:SALIVB_1124 or bcoh:BC6307_11290 or lpl:lp_1982 or micg:GJV80_20440 or scap:AYP1020_2122 or bcq:BCQ_2919 or roc:HF520_02550 or meto:CIT02_01350 | -
Protein biosynthesis | 0.5 L-Alanine + 0.25 L-Arginine + 0.5 L-Asparagine + 0.5 L-Aspartate + 0.05 L-Cysteine + 0.25 L-Glutamine + 0.5 L-Glutamate + 0.5 Glycine + 0.05 L-Histidine + 0.5 L-Isoleucine + 0.5 L-Leucine + 0.5 L-Lysine + 0.25 L-Methionine + 0.5 L-Phenylalanine + 0.25 L-Proline + 0.5 L-Serine + 0.5 L-Threonine + 0.05 L-Tryptophan + 0.25 L-Tyrosine + 0.5 L-Valine + H2O + 20 ATP → Protein biosynthesis + 20 ADP + 20 Phosphate | cytosol | - | - | -
Biomass Reaction | 0.4 Protein biosynthesis + 0.15 RNA transcription + 0.05 DNA replication + 0.05 Lipid + 0.2 Cell Wall polymer + 0.2 Cofactor Pool + 20 H2O + 20 ATP → Biomass + 20 ADP + 20 Phosphate | cytosol | - | - | -
2-dehydro-L-idonate:NADP+ 5-oxidoreductase | 2-Dehydro-D-galactonate + NADP ⇌ NADPH + 2,5-diketo-D-gluconate + H+ | cytosol | 1.1.1.274 | lps:LPST_C2360 or acq:AM609_02405 or sfq:C7J90_09690 or lps:LPST_C2597 or aoi:AORI_3738 or amyc:CU254_05605 or lpb:SH83_11810 or lps:LPST_C2373 or lps:LPST_C2303 or lps:LPST_C2366 | -
3'(2'),5'-BISPHOSPHATE-NUCLEOTIDASE-RXN | Adenosine 3-5-bisphosphate + H2O → Phosphate + AMP | cytosol | 3.1.3.7 | kst:KSMBR1_2007 or dal:Dalk_2742 or pdh:B9T62_09705 or lps:LPST_C1108 or lpj:JDM1_1911 or oho:Oweho_1258 | -
ATP:adenylylsulfate 3'-phosphotransferase | Adenylylselenate + ATP ⇌ 3'-Phosphoadenylylselenate + ADP + H+ | cytosol | 2.7.1.25 | bja:bll1475 or man:A11S_1977 or gur:Gura_3828 or aoy:EOV40_005375 or cad:Curi_c25190 or bvl:BF3285c1_0489 or aar:Acear_1950 or bsym:CIT39_26695 or lps:LPST_C1107 | -
Acetaldehyde oxime hydro-lyase | Aldoxime ⇌ R-CN + H2O | cytosol | 4.99.1.5 | noh:G5V57_16060 | -
6-Phospho-Beta-D-Glucosyl-(1->4)-D-Glucose 6-Phosphoglucohydrolase | cellobiose 6-phoshate + H2O ⇌ beta-D-Glucose + beta-D-Glucose 6-phosphate | cytosol | 3.2.1.86 | lps:LPST_C2580 or lps:LPST_C1124 or lpl:lp_3512 or lpl:lp_0440 or lps:LPST_C2961 or lpj:JDM1_2230 or lps:LPST_C2478 or lps:LPST_C0712 or lps:LPST_C2283 or lpt:zj316_0142 or lps:LPST_C2878 | -
dTDPglucose 4-epimerase | dTDPglucose ⇌ dTDP-galactose | cytosol | 5.1.3.2 | llc:LACR_0242 or pot:E2E27_15480 or fri:FraEuI1c_6905 or lps:LPST_C0540 or lpt:zj316_1222 or lpl:lp_2105 or lps:LPST_C2851 | -
R05617_c | 14 Farnesylfarnesylgeraniol + 37 1-4-Dihydroxy-2-naphthoate ⇌ 47 2dmmq7 + 27 CO2 + 14 PPi + 135 H+ | cytosol | - | lpl:lp_1135 or lpj:JDM1_1443 or lps:LPST_C1220 | -
NADH:(quinone-acceptor) oxidoreductase | Vitamin K + NADH + H+ ⇌ Reduced Vitamin K + NAD | cytosol | 1.6.5.2 | bxi:BK049_18285 or csr:Cspa_c37650 or cse:Cseg_0327 or das:Daes_0512 or pcm:AY601_1869 or vow:A9237_16130 or mgk:FSB76_12700 or brz:CFK38_03820 or lko:ABN16_07990 or lps:LPST_C2659 | -
glutathione-disulfide reductase | NADH + H+ + Oxidized glutathione ⇌ NAD + 2 GSH | cytosol | 1.8.1.7 | lps:LPST_C1464 or lps:LPST_C2690 or lps:LPST_C1016 or lpl:lp_0369 | -
rxn03282 | 5beta-Cholestane-3alpha,7alpha,26-triol + NAD ⇌ 3alpha,7alpha-Dihydroxy-5beta-cholestan-26-al + NADH + H+ | cytosol | 1.1.1.1 | lpl:lp_2873 or reh:H16_B1699 or lps:LPST_C0068 or bcz:BCE33L3221 or lps:LPST_C1323 or wei:EQG49_11970 or lros:LROSL1_0248 or btro:FJR70_10400 or lpj:JDM1_0090 | -
3alpha,7alpha-Dihydroxy-5beta-cholestan-26-al:NAD+ oxidoreductase | H2O + NAD + 3alpha,7alpha-Dihydroxy-5beta-cholestan-26-al ⇌ 3alpha,7alpha-Dihydroxy-5beta-cholestanate + NADH + 2 H+ | cytosol | 1.2.1.3 | bxe:Bxe_A0172 | -
Acylphosphatase | 1,3-Bisphospho-D-glycerate + H2O → Phosphate + H+ + 3-Phosphoglycerate | cytosol | 3.6.1.7 | lpt:zj316_1554 | -
Monocarboxylic acid amide amidohydrolase | Monocarboxylic acid amide + H2O ⇌ Carboxylic acid + NH3 | cytosol | 3.5.1.4 | lagg:B0E33_10030 or vei:Veis_0353 | -
CTP:tRNA cytidylyltransferase | tRNA with a 3' cytidine + CTP ⇌ tRNA with a 3' CC + PPi + H+ | cytosol | 2.7.7.72 | adg:Adeg_1302 or lpl:lp_1873 | -
ATP:tRNA adenylyltransferase | tRNA with a 3' CC + ATP ⇌ tRNA with a 3' CCA end + PPi + H+ | cytosol | 2.7.7.72 | adg:Adeg_1302 or lpl:lp_1873 | -
Pled | 2 GTP ⇌ 2 PPi + 2 H+ + cdiGMP | cytosol | 2.7.7.65 | nam:NAMH_1744 or pep:AQ505_20000 or scl:sce8626 or mbu:Mbur_2108 or pbh:AAW51_0027 or gba:J421_2715 or mee:DA075_15755 or kst:KSMBR1_1896 or mls:MSLAZ_1145 | -
Phosphodiesterase (Misleading) | cdiGMP + H2O ⇌ 5'-Phosphoguanylyl(3'->5')guanosine + H+ | cytosol | 3.1.4.52 | ecy:ECSE_P3-0059 or vqi:CCZ37_04540 or gxl:H845_206 or krd:A3780_09090 or setc:CFSAN001921_24510 | -
Dihydrolipoamide Dehydrogenase | Dihydrolipoamide + NAD ⇌ NADH + H+ + Lipoamide | cytosol | 1.8.1.4 | lpl:lp_2151 | -
3-Methyl-2-Oxobutanoate:Lipoamide Oxidoreductase(Decarboxylating And Acceptor-2-Methylpropanoylating) | Lipoamide + H+ + 3-Methyl-2-oxobutanoate → S-(2-Methylpropionyl)-dihydrolipoamide + CO2 | cytosol | 1.2.4.4 | rhr:CKA34_16450 or sta:STHERM_c19760 | -
2-oxoisovalerate dehydrogenase, putative / 3-methyl-2-oxobutanoate dehydrogenase, putative / branched-chain alpha-keto acid dehydrogenase E1 alpha subunit, putative | 2-Oxo-3-methylvalerate + H+ + Lipoamide ⇌ S-(2-Methylbutanoyl)-dihydrolipoamide + CO2 | cytosol | 1.2.4.4 | rhr:CKA34_16450 or sta:STHERM_c19760 | -
PYRUVATEDECARB-RXN | Pyruvate + H+ + Lipoamide → S-Acetyldihydrolipoamide + CO2 | cytosol | 1.2.4.1 | lps:LPST_C1778 or lpl:lp_2153 | -
Citrate Oxaloacetate-Lyase (Forming Acetate From The Pro-S Carboxymethyl Group Of Citrate) | Citrate ⇌ Acetate + Oxaloacetate | cytosol | 4.1.3.6 | lps:LPST_C0889 or lpl:lp_1108 or lpl:lp_1107 | -
O3-Acetyl-L-serine acetate-lyase (adding hydrogen sulfide) | O-Acetyl-L-serine + H2S2O3 + trdrd ⇌ Acetate + H+ + Sulfite + L-Cysteine + trdox | cytosol | 2.5.1.47, 2.5.1.49 | lpl:lp_0256 or pfla:Pflav_073950 or lpj:JDM1_2042 | -
Acetate:citrate-(pro-3S)-lyase(thiol-form) ligase (AMP-forming) | Citrate (pro-3S)-lyase (thiol form) + ATP + Acetate ⇌ Citrate (pro-3S)-lyase (acetyl form) + PPi + AMP + H+ | cytosol | 6.2.1.22 | lps:LPST_C0886 | -
Hydrogen Sulfide Nadp Oxidoreductase | 3 H2O + NADP + H2S ⇌ NADPH + 5 H+ + Sulfite | cytosol | - | rpc:RPC_0660 or mve:X875_9400 | -
O-Succinylhomoserine (Thiol)-Lyase | L-Cysteine + O-Succinyl-L-homoserine → Cystathionine + Succinate + H+ | cytosol | 2.5.1.48 | lpt:zj316_2536 | -
tRNA-guanine:queuine tRNA-ribosyltransferase | Base Q + tRNA guanine ⇌ tRNA queuine + Guanine | cytosol | 2.4.2.29 | lpl:lp_2282 or psf:PSE_3210 | -
Fructokinase | ATP + D-Fructose ⇌ ADP + H+ + D-fructose-6-phosphate | cytosol | 2.7.1.1, 2.7.1.4 | lps:LPST_C2661 or lpl:lp_0184 or lpj:JDM1_2906 | -
Reduced-Riboflavin:Nad+ Oxidoreductase | NADH + 2 H+ + Riboflavin ⇌ Reduced riboflavin + NAD | cytosol | 1.5.1.30, 1.5.1.41 | lpw:LpgJCM5343_16810 or law:LACWKB8_0277 or lje:BUE77_07795 | -
Fadh2:Nad+ Oxidoreductase | FAD + NADH + H+ ⇌ FADH2 + NAD | cytosol | 1.5.1.37 | lpw:LpgJCM5343_16810 or law:LACWKB8_0277 or lje:BUE77_07795 | -
acetyl-CoA:phosphinothricin N-acetyltransferase | L-2-Amino-4-(hydroxymethylphosphinyl)butanoate + Acetyl-CoA ⇌ N-Acetylphinothricin + CoA + H+ | cytosol | 2.3.1.183 | vct:JV59_32675 | -
(S)-2-Acetolactate pyruvate-lyase (carboxylating) | Pyruvate + 2-Hydroxyethyl-ThPP ⇌ TPP + (2S)-2-hydroxy-2-methyl-3-oxobutanoate | cytosol | 2.2.1.6 | lpl:lp_1005 | -
(S)-2-Aceto-2-hydroxybutanoate pyruvate-lyase (carboxylating) | 2-Oxobutyrate + 2-Hydroxyethyl-ThPP ⇌ 2-Aceto-2-hydroxybutanoate + TPP | cytosol | 2.2.1.6 | lpl:lp_1005 | -
2-Acetolactate pyruvate-lyase (carboxylating) | Pyruvate + 2-Hydroxyethyl-ThPP ⇌ TPP + ALCTT | cytosol | 2.2.1.6 | lpl:lp_1005 | -
Lumped Isoleucine Synthesis | NADPH + H+ + 2-Aceto-2-hydroxybutanoate ⇌ H2O + NADP + 3MOP | cytosol | 1.1.1.86, 4.2.1.9 | - | -
[enzyme]-S-sulfanylcysteine:tRNA-uridine sulfurtransferase(ATP-hydrolysing) | tRNA uridine + C15812 + ATP ⇌ tRNA containing s2U + C15811 + PPi + AMP | cytosol | 2.8.1.4 | lpt:zj316_2170 | -
Glycodeoxycholate amidohydrolase | Glycodeoxycholate + H2O ⇌ Deoxycholate + Glycine | cytosol | 3.5.1.24 | lps:LPST_C2886 or cbf:CLI_2250 or cle:Clole_2713 | -
Taurodeoxycholate amidohydrolase | Taurodeoxycholate + H2O ⇌ Taurine + Deoxycholate | cytosol | 3.5.1.24 | lps:LPST_C2886 or cbf:CLI_2250 or cle:Clole_2713 | -
UDP-glucose:ditrans,octacis-undecaprenyl-phosphate glucose phosphotransferase | (2Z,6Z,10Z,14Z,18Z,22Z,26Z,30Z,34E,38E)-3,7,11,15,19,23,27,31,35,39,43-undecamethyltetratetraconta-2,6,10,14,18,22,26,30,34,38,42-undecaen-1-yl phosphate + UDP-glucose ⇌ alpha-D-Glucopyranosyl-diphospho-ditrans,octacis-undecaprenol + UMP | cytosol | 2.7.8.31 | saci:Sinac_5390 or hmu:Hmuk_1450 | -
Melibiose Galactohydrolase (Glc-A) | H2O + Melibiose ⇌ Galactose + ALPHA-D-GLUCOSE | cytosol | - | lps:LPST_C2855 | -
B-Galactosidase | D-Glucose + Galactose → LACT + H2O | cytosol | 3.2.1.108, 3.2.1.23 | lpl:lp_3484 or lrs:PX52LOC_03356 or lps:LPST_C2853 | -
GDP-mannose:D-Glc-beta-(1->4)-Glc-alpha-1-diphospho-ditrans,octacis-undecaprenol 3-alpha-mannosyltransferase | D-Glc-beta-(1->4)-Glc-alpha-1-diphospho-ditrans,octacis-undecaprenol + GDP-mannose ⇌ D-Man-alpha-(1->3)-D-Glc-beta-(1->4)-D-Glc-alpha-1-diphospho-ditrans,octacis-undecaprenol + GDP | cytosol | 2.4.1.252 | fes:HER31_17020 | -
4-Carboxy-4-hydroxy-2-oxoadipate hydro-lyase | 4-Carboxy-4-hydroxy-2-oxoadipate ⇌ 4-Carboxy-2-oxo-3-hexenedioate + H2O | cytosol | 4.2.1.80 | ebw:BWG_0239 | -
ATP:N-acetyl-D-glucosamine 1-phosphotransferase | ATP + N-Acetyl-beta-D-glucosamine ⇌ 2-acetamido-2-deoxy-1-O-phosphonato-alpha-D-glucopyranose + ADP + H+ | cytosol | 2.7.1.162 | mro:MROS_1678 or labt:FIU93_03270 | -
2-Propyn-1-al:NAD+ oxidoreductase | 2-Propyn-1-al + H2O + NAD ⇌ Propynoate + NADH + 2 H+ | cytosol | 1.2.1.3 | bxe:Bxe_A0172 | -
Os03g0599800 protein | UDP-L-arabinofuranose ⇌ UDP-L-arabinose | cytosol | 5.4.99.30 | lps:LPST_C0946 or lps:LPST_C0985 | -
Udp-Glucose:1,2-Diacyl-3-O-(Alpha-D-Glucopyranosyl)-Sn-Glycerol (1->2) Glucosyltransferase | 1,2-Diacyl-3-O-(alpha-D-glucopyranosyl)-sn-glycerol + UDP-glucose ⇌ Glcalpha1->2Glcalpha1->3acyl2Gro + UDP | cytosol | 2.4.1.208 | piv:NCTC13079_00527 | -
1.3.1.10-RXN | Acyl-[acyl-carrier protein] + NADP ⇌ trans-2,3-Dehydroacyl-[acyl-carrier protein] + NADPH + H+ | cytosol | 1.3.1.10, 1.3.1.104, 1.3.1.39 | lpt:zj316_1679 | -
Histidinol dehydrogenase | H2O + 2 NAD + L-Histidinol ⇌ 2 NADH + 3 H+ + L-Histidine | cytosol | 1.1.1.23 | lps:LPST_C2109 | -
4-(phosphonooxy)threonine:NAD oxidoreductase | NAD + 4-(Phosphonooxy)-threonine → NADH + CO2 + 3-Amino-2-oxopropyl phosphate | cytosol | 1.1.1.262 | rhj:HZY79_12550 | -
Glucose 6-Phosphate Dehydrogenase (G6P-A) | NADP + 6-O-phosphonato-alpha-D-glucopyranose ⇌ NADPH + H+ + 6-phospho-D-glucono-1-5-lactone | cytosol | 1.1.1.49 | lpl:lp_2681 | -
Cyanoglycoside glucohydrolase | Cyanoglycoside + H2O ⇌ Cyanohydrin + D-Glucose | cytosol | 3.2.1.21 | noa:BKM31_32915 or now:GBF35_11770 | -
Atp:L-Selenomethione S-Adenosyltransferase | H2O + ATP + Selenomethionine ⇌ Se-Adenosylselenomethionine + Phosphate + PPi + H+ | cytosol | 2.5.1.6 | lpj:JDM1_1101 | -
Alpha-Amylase, Amy3, Putative / 1,4-Alpha-D-Glucan Glucanohydrolase, Putative | Starch ⇌ Dextrin | cytosol | 3.2.1.1 | lpl:lp_0179 | -
precorrin-6Y C5,15-methyltransferase (decarboxylating) | Cobalt-precorrin 6B + 2 S-Adenosyl-L-methionine ⇌ Cobalt-precorrin 8 + CO2 + 2 S-Adenosyl-homocysteine + H+ | cytosol | 2.1.1.132 | mst:Msp_0087 | -
diacylglycerol kinase (n-C14:0) | 1,2-Diacyl-sn-glycerol ditetradecanoyl + ATP ⇌ 1,2-ditetradecanoyl-sn-glycerol 3-phosphate + ADP | cytosol | 2.7.1.107 | - | -
1-tetradecanoyl-sn-glycerol 3-phosphate O-acyltransferase (n-C14:0) | 1-tetradecanoyl-sn-glycerol 3-phosphate + H+ + Myristoyl-ACP ⇌ 1,2-ditetradecanoyl-sn-glycerol 3-phosphate + ACP | cytosol | 2.3.1.51 | - | -
glycerol-3-phosphate acyltransferase (C14:0) | Glycerol-3-phosphate + Myristoyl-ACP ⇌ 1-tetradecanoyl-sn-glycerol 3-phosphate + ACP | cytosol | 2.3.1.15 | - | -
CDP-Diacylglycerol pyrophostatase (n-C14:0) | CDP-1,2-ditetradecanoylglycerol + H2O ⇌ CMP + H+ + 1,2-ditetradecanoyl-sn-glycerol 3-phosphate | cytosol | 3.6.1.26 | - | -
CDP-Diacylglycerol pyrophostatase (n-C16:0) | CDP-1,2-dihexadecanoylglycerol + H2O ⇌ 1,2-dihexadecanoyl-sn-glycerol 3-phosphate + CMP + H+ | cytosol | 3.6.1.26 | - | -
diacylglycerol kinase (n-C16:0) | 1,2-Diacyl-sn-glycerol dihexadecanoyl + ATP ⇌ ADP + 1,2-dihexadecanoyl-sn-glycerol 3-phosphate | cytosol | 2.7.1.107 | - | -
Phospholipase A1 (phosphatidate, n-C16:0) (periplasm) | H2O + 1,2-dihexadecanoyl-sn-glycerol 3-phosphate ⇌ 2-hexadecanoyl-sn-glycerol 3-phosphate + H+ + Palmitate | cytosol | 3.1.1.32 | - | -
Lysophospholipase L2 (2-acylglycerophosphotidate, n-C16:0) | H2O + 2-hexadecanoyl-sn-glycerol 3-phosphate ⇌ 2 H+ + Glycerol-3-phosphate + Palmitate | cytosol | 3.1.1.5 | - | -
Phosphatidylglycerol synthase (n-C14:0) | CDP-1,2-ditetradecanoylglycerol + Glycerol-3-phosphate ⇌ Phosphatidylglycerophosphate ditetradecanoyl + CMP | cytosol | 2.7.8.5 | - | -
Lipid composition | 0.005 Phosphatidylglycerophosphate dihexadecanoyl + 0.005 Phosphatidylglycerol dioctadecanoyl + 0.005 Diglucosyl-1,2 dipalmitoylglycerol + 0.005 Diglucosyl-1,2 dimyristoylglycerol + 0.005 Monoglucosyl-1,2 dipalmitoylglycerol + 0.005 Monoglucosyl-1,2 dimyristoylglycerol + 0.005 Phosphatidylglycerophosphate ditetradecanoyl → Lipid | cytosol | - | - | -
Lysophospholipase L2 (2-acylglycerophosphotidate, n-C18:0) | 2-octadecanoyl-sn-glycerol 3-phosphate + H2O ⇌ 2 H+ + Glycerol-3-phosphate + ocdca | cytosol | 3.1.1.5 | - | -
Phosphatidylglycerol synthase (n-C16:0) | Glycerol-3-phosphate + CDP-1,2-dihexadecanoylglycerol ⇌ CMP + Phosphatidylglycerophosphate dihexadecanoyl | cytosol | 2.7.8.5 | - | -
Phospholipase A1 (phosphatidate, n-C18:0) (periplasm) | 1,2-dioctadecanoyl-sn-glycerol 3-phosphate + H2O ⇌ H+ + ocdca + 2-octadecanoyl-sn-glycerol 3-phosphate | cytosol | 3.1.1.32 | - | -
alcohol dehydrogenase [NAD(P)+] | NADP + H+ + Fenchyl alcohol ⇌ (R)-(+)-Citronellal + NADPH | cytosol | 1.1.1.71 | - | -
Aldehyde Dehydrogenase [Nad(P)+] | H2O + NADP + (R)-(+)-Citronellal ⇌ NADPH + Decanoate | cytosol | 1.2.1.5 | - | -
Ferrocytochrome C Oxygen Oxidoreductase | 3 O2 + 12 H+ + 4 Cytochrome c2+ ⇌ 6 H2O + 4 Cytochrome c3+ | cytosol | - | - | -
RNA transcription | 0.5 CTP + 0.5 UTP + 2 ATP + 0.5 GTP + H2O → RNA transcription + 2 ADP + 2 Phosphate + PPi | cytosol | - | - | -
Peptidoglycan synthesis | Undecaprenyl-diphospho-N-acetylmuramoyl-(N-acetylglucosamine)-L-alanyl-gamma-D-glutamyl-L-lysyl-D-alanyl-D-alanine + Undecaprenyl-diphospho-N-acetylmuramoyl--N-acetylglucosamine-L-ala-D-glu-meso-2-6-diaminopimeloyl-D-ala-D-ala + 4 ATP + H2O → generic peptidoglycan (mass) + Bactoprenyl diphosphate + 0.5 D-Alanine + 4 ADP + 4 Phosphate | cytosol | - | - | -
Gram positive cell wall biosynthesis | 0.05 Teichoic acid + 1.5 generic peptidoglycan (mass) → Cell Wall polymer | cytosol | - | - | -
4-Aminobenzoate Hydroxylase | NADH-P-OR-NOP + O2 + 2 H+ + ABEE ⇌ NAD(P)+ + H2O + CO2 + p-Aminophenol | cytosol | 1.14.13.27 | - | -
Nitric Oxide,Nad(P)H:Oxygen Oxidoreductase | 2 NO + 2 O2 + NADH-P-OR-NOP ⇌ H+ + 2 Nitrate + NAD(P)+ | cytosol | 1.14.12.17 | - | -
DNA replication | dATP + 0.5 dCTP + TTP + 0.5 dGTP + 4 ATP + H2O → DNA replication + 4 ADP + 4 Phosphate + PPi | cytosol | - | - | -
myristoyl-UDP-glucosyltransferase (monoglucosyl) | UDP-glucose + 1,2-Diacyl-sn-glycerol ditetradecanoyl ⇌ UDP + Monoglucosyl-1,2 dimyristoylglycerol | cytosol | - | - | -
myristoyl-UDP-glucosyltransferase (diglucosyl) | UDP-glucose + Monoglucosyl-1,2 dimyristoylglycerol ⇌ UDP + Diglucosyl-1,2 dimyristoylglycerol | cytosol | - | - | -
Teichoic acid biosynthesis | N-Acetyl-beta-D-mannosaminyl-1,4-N-acetyl-D- glucosaminyldiphosphoundecaprenol + CDPglycerol → Teichoic acid + CMP | cytosol | - | - | -
mevalonate kinase (ctp) | CTP + Mevalonic acid ⇌ H+ + CDP + 5-phosphomevalonate | cytosol | - | - | -
Cofactor Pool | 0.005 K+ + 0.005 BIOT + 0.005 PAN + 0.005 Pyridoxol + 0.005 Folate + 0.005 Nicotinamide + 0.005 ABEE + 0.005 Riboflavin + 0.005 Thiamin + 0.005 Co2+ + 0.005 Mn2+ + 0.005 Mg + 0.005 Na+ + 0.005 Ca2+ + 0.005 Fe2+ + 0.005 Cl- + 0.005 Acetyl-CoA + 0.0005 CoA + 0.0005 FAD + 0.005 NAD + 0.005 NADH + 0.005 NADP + 0.005 NADPH + 0.005 ATP + 0.005 ADP + 0.5 Phosphate + 0.005 PPi + 0.005 GTP + 0.005 GDP → Cofactor Pool | cytosol | - | - | -
nitrite oxidase | O2 + 2 Nitrite → 2 H+ + 2 Nitrate | cytosol | - | - | -
Sodium Pump | H2O [extracellular] + ATP [cytosol] + 2 K+ [extracellular] + 3 Na+ [extracellular] ⇌ ADP [cytosol] + Phosphate [cytosol] + H+ [cytosol] + 2 K+ [cytosol] + 3 Na+ [cytosol] | several | 3.6.3.9, 7.2.2.l | - | -
palmitoyl-UDP-glucosyltransferase (monoglucosyl) | UDP-glucose + 1,2-Diacyl-sn-glycerol dihexadecanoyl ⇌ UDP + Monoglucosyl-1,2 dipalmitoylglycerol | cytosol | - | - | -
palmitoyl-UDP-glucosyltransferase (diglucosyl) | UDP-glucose + Monoglucosyl-1,2 dipalmitoylglycerol ⇌ UDP + Diglucosyl-1,2 dipalmitoylglycerol | cytosol | - | - | -
rxn41598_c | 40 H2O + 40 ATP + N2 + 12 Reduced-ferredoxins ⇌ 40 ADP + 40 Phosphate + 2 NH3 + 26 H+ + 3 H2 + 12 Oxidized-ferredoxins | cytosol | 1.18.6.2 | - | -
Zeta Carotene Hydrogen Donor Oxygen Oxidoreductase | Neurosporene + H2 → zeta-Carotene | cytosol | - | lps:LPST_C2686 | -
Acetyl-Coa Carboxylase (Biotin-Dependent) | Carboxybiotin-carboxyl-carrier protein + Acetyl-CoA ⇌ Holo-[carboxylase] + Malonyl-CoA | cytosol | 6.4.1.2 | lpl:lp_0592 or lpt:zj316_1678 or lps:LPST_C0494 or lpt:zj316_1677 | -
B-Ketoacyl Synthetase (Octadecanoate) | 16 NADPH + Acetyl-CoA + 23 H+ + 8 Malonyl-CoA → ocdca + 7 H2O + 16 NADP + 9 CoA + 8 CO2 | cytosol | - | - | -
Acetyl-Coa:Malonyl-Coa C-Acetyltransferase (Decarboxylating) | Acetyl-CoA + H+ + Malonyl-CoA ⇌ CoA + CO2 + Acetoacetyl-CoA | cytosol | 2.3.1.194 | - | -
B-Ketoacyl Synthetase (Palmitate, N-C16:0) | 14 NADPH + Acetyl-CoA + 20 H+ + 7 Malonyl-CoA → 6 H2O + 14 NADP + 8 CoA + 7 CO2 + Palmitate | cytosol | - | - | -
biotin carboxylase | ATP + H2CO3 + Holo-[carboxylase] ⇌ ADP + Phosphate + H+ + Carboxybiotin-carboxyl-carrier protein | cytosol | 6.3.4.14 | lps:LPST_C0493 or lpt:zj316_1676 | -
cardiolipin synthase (periplasmic, n-C18:0) | 2 Phosphatidylglycerol dioctadecanoyl ⇌ cardiolipin tetraoctadecanoyl + Glycerol | cytosol | - | - | -
cardiolipin hydrolase (periplasm, n-C18:0) | cardiolipin tetraoctadecanoyl + H2O ⇌ 1,2-dioctadecanoyl-sn-glycerol 3-phosphate + Phosphatidylglycerol dioctadecanoyl | cytosol | - | - | -